One subsystem of AGORA 1.03 Lactobacillus reuteri MM2-3, a genome-scale metabolic model of Lactobacillus reuteri MM2-3: 4 reactions and 4 genes.

1. galactosyltransferase I (LPS core synthesis)
   glucosyl-inner core oligosaccharide lipid A + UDPglucose → galactosyl-glucosyl-inner core oligosaccharide lipid A + H+ + UDP  (cytosol)
   Genes: 585517.3.peg.569

2. glucosyltransferase III (LPS core synthesis)
   glucosyl-galactosyl-glucosyl-inner core oligosaccharide lipid A + UDPglucose → glucosyl-glucosyl-galactosyl-glucosyl-inner core oligosaccharide lipid A + H+ + UDP  (cytosol)
   Genes: 585517.3.peg.850

3. Glucosyltransferase IV, reversible
   phosphate + Sucrose ⇌ D-Fructose + D-Glucose 1-phosphate  (cytosol)
   Genes: 585517.3.peg.738

4. dTDP-4-dehydrorhamnose reductase, reversible
   dTDP-4-dehydro-6-deoxy-L-mannose(2-) + H+ + NADPH ⇌ dTDP-L-rhamnose + NADP+  (cytosol)
   Genes: 585517.3.peg.1479

Genes: 585517.3.peg.569, 585517.3.peg.850, 585517.3.peg.738, 585517.3.peg.1479

Subsystem: Lipopolysaccharide biosynthesis